dTDP-L-daunosamine biosynthesis in an organism or community that the file does not name
Subsystem of output_orthofinder_from_HS (PaulineGHG/aucomana), a genome-scale metabolic model of an organism or community that the file does not name. It holds 3 reactions and 5 genes.

reaction | equation | compartment | EC | gene rule | PMID
glucose-1-phosphate thymidylyltransferase | dTTP + H+ + α-D-glucopyranose 1-phosphate -> dTDP-α-D-glucose + diphosphate | cytosol | - | (SF3863) or (SF2102) | -
dTDP-glucose 4,6-dehydratase | dTDP-α-D-glucose -> H2O + dTDP-4-dehydro-6-deoxy-α-D-glucopyranose | cytosol | - | (SF3862) or (SF2104) | -
dTDP-4-dehydrorhamnose 3,5-epimerase | dTDP-4-dehydro-6-deoxy-α-D-glucopyranose -> dTDP-4-dehydro-β-L-rhamnose | cytosol | - | SF2101 | -